A KEGG organism pathway
Organism: Burkholderiales bacterium GJ-E10 (Prokaryotes > Bacteria > Betaproteobacteria > unclassified Burkholderiales)
The steps and any description are KEGG's general ones. This genome's genes are matched to them by orthology.
Only part of this genome's gene assignments is listed here. (part 5 of 6)

Further reactions
- Coproporphyrin III <=> Fe-coproporphyrin III. Fe-coproporphyrin III + 2 H+ <=> Coproporphyrin III + Fe2+ (R11329, EC 4.99.1.9). Catalysed by protoporphyrin/coproporphyrin ferrochelatase: E1O_00980.
- Glycine <=> Iminoglycine. Glycine + Oxygen <=> Iminoglycine + Hydrogen peroxide (R07463, EC 1.4.3.19). Catalysed by glycine oxidase: E1O_13130.
- (Z)-But-2-ene-1,2,3-tricarboxylate <=> (2S,3R)-3-Hydroxybutane-1,2,3-tricarboxylate. (2S,3R)-3-Hydroxybutane-1,2,3-tricarboxylate <=> (Z)-But-2-ene-1,2,3-tricarboxylate + H2O (R04425, EC 4.2.1.99). Catalysed by aconitate hydratase A / 2-methylisocitrate dehydratase: E1O_15780.
- L-Leucine <=> 4-Methyl-2-oxopentanoate. L-Leucine + 2-Oxoglutarate <=> 4-Methyl-2-oxopentanoate + L-Glutamate (R01090, EC 2.6.1.42). Catalysed by branched-chain amino acid aminotransferase: E1O_22900.
- Anthraniloyl-CoA <=> 2-Methylquinolin-4-ol. Anthraniloyl-CoA + 2 Malonyl-CoA <=> 2-Methylquinolin-4-ol + 3 CO2 + 3 CoA (R12049, EC 2.3.1.-). Catalysed by acyl carrier protein: E1O_08240.
- Indoleglycerol phosphate <=> Indole. Indoleglycerol phosphate <=> Indole + D-Glyceraldehyde 3-phosphate (R02340, EC 4.2.1.20). Catalysed by tryptophan synthase alpha chain: E1O_09410; tryptophan synthase beta chain: E1O_09400.
- Nitrogen <=> Ammonia. 16 ATP + Nitrogen + 8 Reduced ferredoxin + 8 H+ + 16 H2O <=> 16 Orthophosphate + 16 ADP + 8 Oxidized ferredoxin + 2 Ammonia + Hydrogen (R05185, EC 1.18.6.1). Catalysed by nitrogenase molybdenum-iron protein alpha chain: E1O_13730; nitrogenase iron protein NifH: E1O_13740; nitrogenase molybdenum-iron protein beta chain: E1O_13720.
- Acetate <=> Acetyl phosphate. ATP + Acetate <=> ADP + Acetyl phosphate (R00315, EC 2.7.2.1). Catalysed by acetate kinase: E1O_01250.
- Acetate <=> Acetyl-CoA. ATP + Acetate + CoA <=> AMP + Diphosphate + Acetyl-CoA (R00235, EC 6.2.1.1). Catalysed by acetyl-CoA synthetase: E1O_05800.
- 5,10-Methylenetetrahydrofolate <=> 5-Methyltetrahydrofolate. 5-Methyltetrahydrofolate + NAD+ <=> 5,10-Methylenetetrahydrofolate + NADH + H+ (R07168, EC 1.5.1.54). Catalysed by methylenetetrahydrofolate reductase (NADH): E1O_26740.
- Thiamin monophosphate <=> Thiamine. Thiamin monophosphate + H2O <=> Thiamine + Orthophosphate (R02135, EC 3.1.3.100). Catalysed by ribosome biogenesis GTPase / thiamine phosphate phosphatase: E1O_06230.
- L-Threonine <=> 2-Oxobutanoate. L-Threonine <=> 2-Oxobutanoate + Ammonia (R00996, EC 4.3.1.19). Catalysed by threonine dehydratase: E1O_28730.
- S-Adenosyl-L-homocysteine <=> S-Ribosyl-L-homocysteine. S-Adenosyl-L-homocysteine + H2O <=> S-Ribosyl-L-homocysteine + Adenine (R00194, EC 3.2.2.9). Catalysed by adenosylhomocysteine nucleosidase: E1O_05340.
- 7,8-Dihydroneopterin 3'-triphosphate <=> 6-Pyruvoyltetrahydropterin. 7,8-Dihydroneopterin 3'-triphosphate <=> 6-Pyruvoyltetrahydropterin + Triphosphate (R04286, EC 4.2.3.12). Catalysed by 6-pyruvoyltetrahydropterin/6-carboxytetrahydropterin synthase: E1O_16230.
- L-Serine <=> O-Acetyl-L-serine. L-Serine + Acetyl-CoA <=> O-Acetyl-L-serine + CoA (R00586, EC 2.3.1.30). Catalysed by serine O-acetyltransferase: E1O_09590.
- (2R)-3-Sulfolactate <=> 3-Sulfopyruvate. (2R)-3-Sulfolactate + NAD+ <=> 3-Sulfopyruvate + NADH + H+ (R07136, EC 1.1.1.37). Catalysed by malate dehydrogenase: E1O_15770.
- L-Arginine <=> L-Ornithine + Urea. L-Arginine + H2O <=> L-Ornithine + Urea (R00551, EC 3.5.3.1). Catalysed by arginase: E1O_09670.
- GTP <=> (8S)-3',8-Cyclo-7,8-dihydroguanosine 5'-triphosphate. GTP + S-Adenosyl-L-methionine + Reduced acceptor <=> (8S)-3',8-Cyclo-7,8-dihydroguanosine 5'-triphosphate + 5'-Deoxyadenosine + L-Methionine + Acceptor (R09394, EC 4.1.99.22). Catalysed by GTP 3',8-cyclase: E1O_19230.
- Precursor Z <=> Molybdopterin. Precursor Z + 2 Thiocarboxy-[sulfur-carrier protein] <=> Molybdopterin + 2 Sulfur-carrier protein (R09395, EC 2.8.1.12). Catalysed by molybdopterin synthase catalytic subunit: E1O_19270.
- Adenylated molybdopterin <=> Molybdoenzyme molybdenum cofactor. Adenylated molybdopterin + Molybdate <=> Molybdoenzyme molybdenum cofactor + AMP + H2O (R09735, EC 2.10.1.1). Catalysed by molybdopterin molybdotransferase: E1O_19250.
- L-Serine <=> Pyruvate. L-Serine <=> Pyruvate + Ammonia (R00220, EC 4.3.1.19). Catalysed by threonine dehydratase: E1O_28730.
- 8-Amino-7-(carboxyamino)nonanoate <=> Dethiobiotin. 8-Amino-7-(carboxyamino)nonanoate + ATP <=> Dethiobiotin + ADP + Orthophosphate (R12934, EC 6.3.3.3). Catalysed by dethiobiotin synthetase: E1O_03630.
- D-Glucose 1-phosphate <=> CDP-glucose. CTP + D-Glucose 1-phosphate <=> Diphosphate + CDP-glucose (R00956, EC 2.7.7.33). Catalysed by glucose-1-phosphate cytidylyltransferase: E1O_22600.
- CDP-4-dehydro-6-deoxy-D-glucose <=> CDP-4-dehydro-3,6-dideoxy-D-glucose. CDP-4-dehydro-3,6-dideoxy-D-glucose + NAD+ + H2O <=> CDP-4-dehydro-6-deoxy-D-glucose + NADH + H+ (R03391, EC 1.17.1.1). Catalysed by CDP-4-dehydro-6-deoxyglucose reductase, E3: E1O_00360, E1O_09090.
- CDP-4-dehydro-6-deoxy-D-glucose <=> CDP-4-dehydro-3,6-dideoxy-D-glucose. CDP-4-dehydro-3,6-dideoxy-D-glucose + NADP+ + H2O <=> CDP-4-dehydro-6-deoxy-D-glucose + NADPH + H+ (R03392, EC 1.17.1.1). Catalysed by CDP-4-dehydro-6-deoxyglucose reductase, E3: E1O_00360, E1O_09090.
- L-Histidine <=> Hercynine. L-Histidine + 3 S-Adenosyl-L-methionine + H+ <=> Hercynine + 3 S-Adenosyl-L-homocysteine (R01169, EC 2.1.1.44). Catalysed by L-histidine Nalpha-methyltransferase: E1O_11520.
- Decaprenol phosphate + UDP-N-acetyl-D-glucosamine <=> GlcNAc-pyrophosphoryldecaprenol. UDP-N-acetyl-D-glucosamine + Decaprenol phosphate <=> UMP + GlcNAc-pyrophosphoryldecaprenol (R12075, EC 2.7.8.35). Catalysed by UDP-GlcNAc:undecaprenyl-phosphate/decaprenyl-phosphate GlcNAc-1-phosphate transferase: E1O_20880.
- 1D-myo-Inositol 3-phosphate <=> myo-Inositol. 1D-myo-Inositol 3-phosphate + H2O <=> myo-Inositol + Orthophosphate (R01187, EC 3.1.3.25). Catalysed by myo-inositol-1(or 4)-monophosphatase: E1O_21290.
- (S)-Malate <=> Pyruvate + CO2. (S)-Malate + NADP+ <=> Pyruvate + CO2 + NADPH + H+ (R00216, EC 1.1.1.40). Catalysed by malate dehydrogenase (oxaloacetate-decarboxylating)(NADP+): E1O_00170.
- UDP-alpha-D-galactose <=> UDP-glucose. UDP-glucose <=> UDP-alpha-D-galactose (R00291, EC 5.1.3.2). Catalysed by UDP-glucose 4-epimerase: E1O_27510.
- 1-Acyl-sn-glycerol 3-phosphate <=> Phosphatidate. Phosphatidate + CoA <=> 1-Acyl-sn-glycerol 3-phosphate + Acyl-CoA (R02241, EC 2.3.1.51). Catalysed by 1-acyl-sn-glycerol-3-phosphate acyltransferase: E1O_01840, E1O_04370, E1O_05040, E1O_12420, E1O_21980.
- (S)-1-Pyrroline-5-carboxylate <=> L-Proline. L-Proline + NAD+ <=> (S)-1-Pyrroline-5-carboxylate + NADH + H+ (R01248, EC 1.5.1.2). Catalysed by pyrroline-5-carboxylate reductase: E1O_06090.
- 3-(Methylthio)propanoyl-CoA <=> 3-(Methylthio)acryloyl-CoA. 3-(Methylthio)propanoyl-CoA + Acceptor <=> 3-(Methylthio)acryloyl-CoA + Reduced acceptor (R11130, EC 1.3.99.41). Catalysed by 3-(methylsulfanyl)propanoyl-CoA dehydrogenase: E1O_26230.
- Prephenate <=> L-Arogenate. Oxaloacetate + L-Arogenate <=> L-Aspartate + Prephenate (R01731, EC 2.6.1.57). Catalysed by aromatic-amino-acid transaminase: E1O_10560.
- alpha-D-Glucose 6-phosphate <=> D-Glucose 1-phosphate. D-Glucose 1-phosphate <=> alpha-D-Glucose 6-phosphate (R00959, EC 5.4.2.2). Catalysed by phosphoglucomutase: E1O_28340; phosphomannomutase / phosphoglucomutase: E1O_07810.
- L-Arogenate <=> L-Phenylalanine. L-Arogenate <=> L-Phenylalanine + H2O + CO2 (R00691, EC 4.2.1.51). Catalysed by chorismate mutase / prephenate dehydratase: E1O_20610.
- UDP-glucuronate <=> UDP-D-xylose. UDP-glucuronate <=> UDP-D-xylose + CO2 (R01384, EC 4.1.1.35). Catalysed by UDP-glucuronate decarboxylase: E1O_23210.
- N-Acylsphingosine <=> Glucosylceramide. UDP-glucose + N-Acylsphingosine <=> UDP + Glucosylceramide (R01497, EC 2.4.1.80). Catalysed by ceramide glucosyltransferase: E1O_05360.
- Thiosulfate <=> Tetrathionate. 2 Thiosulfate + 2 Ferricytochrome c <=> Tetrathionate + 2 Ferrocytochrome c (R00029, EC 1.8.2.2). Catalysed by thiosulfate dehydrogenase: E1O_29620.
- UDP-N-acetyl-alpha-D-glucosamine <=> UDP-N-acetyl-D-mannosamine (R00420, EC 5.1.3.14). Catalysed by UDP-N-acetylglucosamine 2-epimerase (non-hydrolysing): E1O_08460.
- Hexadecanoic acid <=> Palmitoyl-CoA. ATP + Hexadecanoic acid + CoA <=> AMP + Palmitoyl-CoA + Diphosphate (R01280, EC 6.2.1.3). Catalysed by long-chain-fatty-acid---CoA ligase: E1O_03600.
- Ubiquinone + NADH + H+ => Ubiquinol + NAD+. Ubiquinone + NADH + H+ + 4 H+ <=> Ubiquinol + NAD+ + 4 H+ (R11945, EC 7.1.1.2). Catalysed by NADH-quinone oxidoreductase subunit A: E1O_07230; NADH-quinone oxidoreductase subunit B: E1O_07240; NADH-quinone oxidoreductase subunit C: E1O_07250; NADH-quinone oxidoreductase subunit D: E1O_07260; NADH-quinone oxidoreductase subunit E: E1O_07270; NADH-quinone oxidoreductase subunit F: E1O_07280; NADH-quinone oxidoreductase subunit G: E1O_07290; NADH-quinone oxidoreductase subunit H: E1O_07300; NADH-quinone oxidoreductase subunit I: E1O_07310; NADH-quinone oxidoreductase subunit J: E1O_07320; NADH-quinone oxidoreductase subunit K: E1O_07330; NADH-quinone oxidoreductase subunit L: E1O_07340; NADH-quinone oxidoreductase subunit M: E1O_07350; NADH-quinone oxidoreductase subunit N: E1O_07360.
- D-Ribose 5-phosphate <=> 5-Phospho-alpha-D-ribose 1-diphosphate. ATP + D-Ribose 5-phosphate <=> AMP + 5-Phospho-alpha-D-ribose 1-diphosphate (R01049, EC 2.7.6.1). Catalysed by ribose-phosphate pyrophosphokinase: E1O_29020.
- 2-Oxoadipate <=> Glutaryl-CoA. 2-Oxoadipate + CoA + NAD+ <=> Glutaryl-CoA + CO2 + NADH + H+ (R01933, EC 1.2.1.-). Catalysed by dihydrolipoyl dehydrogenase: E1O_15680, E1O_15850, E1O_16250; 2-oxoglutarate dehydrogenase E2 component (dihydrolipoamide succinyltransferase): E1O_15690.
- Presqualene diphosphate <=> 4,4'-Diapophytoene. Presqualene diphosphate <=> 4,4'-Diapophytoene + Diphosphate (R09793, EC 2.5.1.96). Catalysed by 4,4'-diapophytoene synthase: E1O_05320.
- Malonyl-[acyl-carrier protein] + Hexadecanoyl-[acp] <=> 3-Oxostearoyl-[acp]. Hexadecanoyl-[acp] + Malonyl-[acyl-carrier protein] <=> 3-Oxostearoyl-[acp] + Acyl-carrier protein + CO2 (R07762, EC 2.3.1.179). Catalysed by 3-oxoacyl-[acyl-carrier-protein] synthase II: E1O_17810, E1O_26050.
- 3-Oxostearoyl-[acp] <=> (3R)-3-Hydroxyoctadecanoyl-[acyl-carrier protein]. 3-Oxostearoyl-[acp] + NADPH + H+ <=> (3R)-3-Hydroxyoctadecanoyl-[acyl-carrier protein] + NADP+ (R07763, EC 1.1.1.100). Catalysed by 3-oxoacyl-[acyl-carrier protein] reductase: E1O_17830, E1O_26060.
- (3R)-3-Hydroxyoctadecanoyl-[acyl-carrier protein] <=> (2E)-Octadecenoyl-[acp]. (3R)-3-Hydroxyoctadecanoyl-[acyl-carrier protein] <=> (2E)-Octadecenoyl-[acp] + H2O (R07764, EC 2.3.1.-, 4.2.1.-). Catalysed by 3-hydroxyacyl-[acyl-carrier-protein] dehydratase: E1O_15430, E1O_26100.
- (2E)-Octadecenoyl-[acp] <=> Octadecanoyl-[acyl-carrier protein]. (2E)-Octadecenoyl-[acp] + NADH + H+ <=> Octadecanoyl-[acyl-carrier protein] + NAD+ (R07765, EC 1.3.1.9). Catalysed by enoyl-[acyl-carrier protein] reductase I: E1O_01300.
- Retinol <=> Retinal. Retinol + NAD+ <=> Retinal + NADH + H+ (R02124, EC 1.1.1.1). Catalysed by alcohol dehydrogenase: E1O_13930.
- CoA <=> Acyl-carrier protein. CoA + Apo-[acyl-carrier protein] <=> Adenosine 3',5'-bisphosphate + Acyl-carrier protein (R01625, EC 2.7.8.7). Catalysed by holo-[acyl-carrier protein] synthase: E1O_17680.
- (R)-3-Hydroxybutanoyl-CoA <=> Poly-beta-hydroxybutyrate. n (R)-3-Hydroxybutanoyl-CoA <=> Poly-beta-hydroxybutyrate + n CoA (R04254, EC 2.3.1.304). Catalysed by poly[(R)-3-hydroxyalkanoate] polymerase subunit PhaC: E1O_22710.
- Propanoyl-CoA <=> 2-Methylacetoacetyl-CoA. Propanoyl-CoA + Acetyl-CoA <=> CoA + 2-Methylacetoacetyl-CoA (R00927, EC 2.3.1.16). Catalysed by acetyl-CoA acyltransferase: E1O_26210.
- 2,5-Dichloro-4-oxohex-2-enedioate <=> 2,5-Dichloro-carboxymethylenebut-2-en-4-olide. 2,5-Dichloro-carboxymethylenebut-2-en-4-olide + H2O <=> 2,5-Dichloro-4-oxohex-2-enedioate (R06835, EC 3.1.1.45). Catalysed by carboxymethylenebutenolidase: E1O_05930, E1O_29740.
- L-Glutamate <=> L-Glutamine. L-Glutamine + H2O <=> L-Glutamate + Ammonia (R00256, EC 6.3.5.5). Catalysed by carbamoyl-phosphate synthase large subunit: E1O_03850; carbamoyl-phosphate synthase small subunit: E1O_03830.
- L-Glutamate <=> D-Glutamate (R00260, EC 5.1.1.3). Catalysed by glutamate racemase: E1O_20510.
- 2-Oxoglutarate <=> L-Glutamate. 2 L-Glutamate + NADP+ <=> L-Glutamine + 2-Oxoglutarate + NADPH + H+ (R00114, EC 1.4.1.13). Catalysed by glutamate synthase (NADPH) large chain: E1O_23490; glutamate synthase (NADPH) small chain: E1O_23480.
- L-Glutamate <=> (S)-1-Pyrroline-5-carboxylate. (S)-1-Pyrroline-5-carboxylate + NAD+ + 2 H2O <=> L-Glutamate + NADH + H+ (R00707, EC 1.2.1.88). Catalysed by RHH-type transcriptional regulator, proline utilization regulon repressor / proline dehydrogenase / delta 1-pyrroline-5-carboxylate dehydrogenase: E1O_01040.
- L-erythro-4-Hydroxyglutamate <=> L-1-Pyrroline-3-hydroxy-5-carboxylate. L-1-Pyrroline-3-hydroxy-5-carboxylate + NAD+ + 2 H2O <=> L-erythro-4-Hydroxyglutamate + NADH + H+ (R04444, EC 1.2.1.88). Catalysed by RHH-type transcriptional regulator, proline utilization regulon repressor / proline dehydrogenase / delta 1-pyrroline-5-carboxylate dehydrogenase: E1O_01040.
- L-erythro-4-Hydroxyglutamate <=> L-1-Pyrroline-3-hydroxy-5-carboxylate. L-1-Pyrroline-3-hydroxy-5-carboxylate + NADP+ + 2 H2O <=> L-erythro-4-Hydroxyglutamate + NADPH + H+ (R04445, EC 1.2.1.88). Catalysed by RHH-type transcriptional regulator, proline utilization regulon repressor / proline dehydrogenase / delta 1-pyrroline-5-carboxylate dehydrogenase: E1O_01040.
- L-erythro-4-Hydroxyglutamate <=> L-4-Hydroxyglutamate semialdehyde. L-erythro-4-Hydroxyglutamate + NADH + H+ <=> L-4-Hydroxyglutamate semialdehyde + NAD+ + H2O (R05051, EC 1.2.1.88). Catalysed by RHH-type transcriptional regulator, proline utilization regulon repressor / proline dehydrogenase / delta 1-pyrroline-5-carboxylate dehydrogenase: E1O_01040.
- Acetate <=> Acetyl adenylate. ATP + Acetate <=> Diphosphate + Acetyl adenylate (R00316, EC 6.2.1.1). Catalysed by acetyl-CoA synthetase: E1O_05800.
- Acetyl adenylate <=> Acetyl-CoA. Acetyl adenylate + CoA <=> AMP + Acetyl-CoA (R00236, EC 6.2.1.1). Catalysed by acetyl-CoA synthetase: E1O_05800.
- Pyruvate <=> L-Cysteine. L-Cysteine + H2O <=> Hydrogen sulfide + Pyruvate + Ammonia (R00782, EC 4.4.1.13). Catalysed by cysteine-S-conjugate beta-lyase: E1O_24960.
- L-Cystine <=> Thiocysteine. L-Cystine + H2O <=> Pyruvate + Ammonia + Thiocysteine (R02408, EC 4.4.1.13). Catalysed by cysteine-S-conjugate beta-lyase: E1O_24960.
- D-Alanine <=> D-Alanyl-D-alanine. ATP + 2 D-Alanine <=> ADP + Orthophosphate + D-Alanyl-D-alanine (R01150, EC 6.3.2.4). Catalysed by D-alanine-D-alanine ligase: E1O_23630.
- L-Cysteine + [Enzyme]-cysteine <=> [Enzyme]-S-sulfanylcysteine. [Enzyme]-cysteine + L-Cysteine <=> [Enzyme]-S-sulfanylcysteine + L-Alanine (R07460, EC 2.8.1.7). Catalysed by cysteine desulfurase: E1O_10600, E1O_13570.
- Phosphoenolpyruvate <=> Pyruvate. Nucleoside triphosphate + Pyruvate <=> NDP + Phosphoenolpyruvate (R02320, EC 2.7.1.40). Catalysed by pyruvate kinase: E1O_01990.
- Oxaloacetate <=> L-Aspartate. L-Aspartate + H2O + Oxygen <=> Oxaloacetate + Ammonia + Hydrogen peroxide (R00357, EC 1.4.3.16). Catalysed by L-aspartate oxidase: E1O_02910.
- 2-Oxoglutarate <=> Succinyl-CoA. 2-Oxoglutarate + CoA + NAD+ <=> Succinyl-CoA + CO2 + NADH + H+ (R08549, EC 1.2.1.105). Catalysed by 2-oxoglutarate dehydrogenase E1 component: E1O_15700; dihydrolipoyl dehydrogenase: E1O_15680, E1O_15850, E1O_16250; 2-oxoglutarate dehydrogenase E2 component (dihydrolipoamide succinyltransferase): E1O_15690.
- 5'-Methylthioadenosine <=> 5'-S-Methyl-5'-thioinosine. 5'-Methylthioadenosine + H2O <=> 5'-S-Methyl-5'-thioinosine + Ammonia (R09660, EC 3.5.4.31). Catalysed by 5-methylthioadenosine/S-adenosylhomocysteine deaminase: E1O_20630.
- 5'-S-Methyl-5'-thioinosine <=> S-Methyl-5-thio-D-ribose 1-phosphate. 5'-S-Methyl-5'-thioinosine + Orthophosphate <=> Hypoxanthine + S-Methyl-5-thio-D-ribose 1-phosphate (R09668, EC 2.4.2.44). Catalysed by 5'-methylthioinosine phosphorylase: E1O_08810.
- Itaconate <=> Itaconyl-CoA. ATP + Itaconate + CoA <=> ADP + Orthophosphate + Itaconyl-CoA (R02404, EC 6.2.1.5). Catalysed by succinyl-CoA synthetase alpha subunit: E1O_02670; succinyl-CoA synthetase beta subunit: E1O_02660.
- D-Fructose 6-phosphate <=> D-Fructose 1,6-bisphosphate. Diphosphate + D-Fructose 6-phosphate <=> Orthophosphate + D-Fructose 1,6-bisphosphate (R00764, EC 2.7.1.90). Catalysed by ATP-dependent phosphofructokinase / diphosphate-dependent phosphofructokinase: E1O_07830.
- D-Ribulose 5-phosphate <=> D-Ribulose. ATP + D-Ribulose <=> ADP + D-Ribulose 5-phosphate (R01526, EC 2.7.1.47). Catalysed by D-ribulokinase: E1O_05910.
- GTP <=> Guanosine 3'-diphosphate 5'-triphosphate. ATP + GTP <=> AMP + Guanosine 3'-diphosphate 5'-triphosphate (R00429, EC 2.7.6.5). Catalysed by GTP pyrophosphokinase: E1O_11800; GTP diphosphokinase / guanosine-3',5'-bis(diphosphate) 3'-diphosphatase: E1O_02340, E1O_02900.
- Guanosine 3'-diphosphate 5'-triphosphate <=> Guanosine 3',5'-bis(diphosphate). Guanosine 3'-diphosphate 5'-triphosphate + H2O <=> Guanosine 3',5'-bis(diphosphate) + Orthophosphate (R03409, EC 3.6.1.11, 3.6.1.40). Catalysed by exopolyphosphatase / guanosine-5'-triphosphate,3'-diphosphate pyrophosphatase: E1O_28910.
- Guanosine 3',5'-bis(diphosphate) <=> GDP. Guanosine 3',5'-bis(diphosphate) + H2O <=> GDP + Diphosphate (R00336, EC 3.1.7.2). Catalysed by GTP diphosphokinase / guanosine-3',5'-bis(diphosphate) 3'-diphosphatase: E1O_02340, E1O_02900.
- GDP <=> GTP. GTP + Pyruvate <=> GDP + Phosphoenolpyruvate (R00430, EC 2.7.1.40). Catalysed by pyruvate kinase: E1O_01990.
- Xanthosine 5'-phosphate <=> Xanthosine. Xanthosine 5'-phosphate + H2O <=> Xanthosine + Orthophosphate (R02719, EC 3.1.3.5). Catalysed by 5'/3'-nucleotidase: E1O_09890.
- dGTP <=> dGMP. dGTP + H2O <=> dGMP + Diphosphate (R01855, EC 3.6.1.-). Catalysed by XTP/dITP diphosphohydrolase: E1O_16400.
- dGTP <=> Deoxyguanosine. dGTP + H2O <=> Deoxyguanosine + Triphosphate (R01856, EC 3.1.5.1). Catalysed by dGTPase: E1O_30370.
- Deoxyguanosine <=> dGMP. dGMP + H2O <=> Deoxyguanosine + Orthophosphate (R01968, EC 3.1.3.5, 3.1.3.89). Catalysed by 5'/3'-nucleotidase: E1O_09890; 5'-nucleotidase: E1O_01390, E1O_04830, E1O_11910.
- Dihydrofolate <=> Folate. Dihydrofolate + NAD+ <=> Folate + NADH + H+ (R02235, EC 1.5.1.3). Catalysed by dihydrofolate reductase: E1O_01270.
- Folate <=> Tetrahydrofolate. Tetrahydrofolate + 2 NAD+ <=> Folate + 2 NADH + 2 H+ (R00937, EC 1.5.1.3). Catalysed by dihydrofolate reductase: E1O_01270.
- Tetrahydrofolate <=> 10-Formyltetrahydrofolate. 10-Formyltetrahydrofolate + H2O <=> Formate + Tetrahydrofolate (R00944, EC 3.5.1.10). Catalysed by formyltetrahydrofolate deformylase: E1O_02630.
- Folinic acid <=> 5,10-Methenyltetrahydrofolate. ATP + Folinic acid + H+ <=> ADP + Orthophosphate + 5,10-Methenyltetrahydrofolate (R02301, EC 6.3.3.2). Catalysed by 5-formyltetrahydrofolate cyclo-ligase: E1O_13270.
- Tetrahydrofolate <=> 10-Formyltetrahydrofolate. L-Methionyl-tRNA + 10-Formyltetrahydrofolate <=> Tetrahydrofolate + N-Formylmethionyl-tRNA (R03940, EC 2.1.2.9). Catalysed by methionyl-tRNA formyltransferase: E1O_29270.
- Tetrahydrofolate <=> 5,10-Methenyltetrahydrofolate. 5'-Phosphoribosylglycinamide + 5,10-Methenyltetrahydrofolate + H2O <=> 5'-Phosphoribosyl-N-formylglycinamide + Tetrahydrofolate (R04326, EC 2.1.2.2). Catalysed by phosphoribosylglycinamide formyltransferase 1: E1O_18370.
- Folate <=> Tetrahydrofolate. Tetrahydrofolate + 2 NADP+ <=> Folate + 2 NADPH + 2 H+ (R00940, EC 1.5.1.3). Catalysed by dihydrofolate reductase: E1O_01270.
- Dihydrofolate <=> Folate. Dihydrofolate + NADP+ <=> Folate + NADPH + H+ (R02236, EC 1.5.1.3). Catalysed by dihydrofolate reductase: E1O_01270.
- P1,P4-Bis(5'-adenosyl)tetraphosphate <=> ADP. P1,P4-Bis(5'-adenosyl)tetraphosphate + H2O <=> 2 ADP (R00125, EC 3.6.1.41). Catalysed by bis(5'-nucleosyl)-tetraphosphatase (symmetrical): E1O_21970.
- AMP <=> Adenosine. ATP + Adenosine <=> ADP + AMP (R00185, EC 2.7.1.20). Catalysed by adenosine kinase: E1O_00020.
- Adenosine <=> Adenine. Adenosine + Orthophosphate <=> Adenine + alpha-D-Ribose 1-phosphate (R01561, EC 2.4.2.1). Catalysed by purine-nucleoside/S-methyl-5'-thioadenosine phosphorylase / adenosine deaminase: E1O_22720.
- AMP <=> Adenine. AMP + Diphosphate <=> Adenine + 5-Phospho-alpha-D-ribose 1-diphosphate (R00190, EC 2.4.2.7). Catalysed by adenine phosphoribosyltransferase: E1O_22310.
- dATP <=> dADP. dATP + Pyruvate <=> dADP + Phosphoenolpyruvate (R01138, EC 2.7.1.40). Catalysed by pyruvate kinase: E1O_01990.
- dADP <=> dAMP. ATP + dAMP <=> ADP + dADP (R01547, EC 2.7.4.3). Catalysed by adenylate kinase: E1O_14720.
- dAMP <=> Deoxyadenosine. dAMP + H2O <=> Deoxyadenosine + Orthophosphate (R02088, EC 3.1.3.5, 3.1.3.89). Catalysed by 5'/3'-nucleotidase: E1O_09890; 5'-nucleotidase: E1O_01390, E1O_04830, E1O_11910.
- Cob(I)yrinate a,c diamide <=> Adenosyl cobyrinate a,c diamide. Cob(I)yrinate a,c diamide + ATP <=> Adenosyl cobyrinate a,c diamide + Triphosphate (R05220, EC 2.5.1.17). Catalysed by cob(I)alamin adenosyltransferase: E1O_22990.
- 1-(5'-Phosphoribosyl)-5-amino-4-imidazolecarboxamide <=> 5-Amino-4-imidazolecarboxyamide. 1-(5'-Phosphoribosyl)-5-amino-4-imidazolecarboxamide + Diphosphate <=> 5-Amino-4-imidazolecarboxyamide + 5-Phospho-alpha-D-ribose 1-diphosphate (R04378, EC 2.4.2.7). Catalysed by adenine phosphoribosyltransferase: E1O_22310.
- Dimethylallyl diphosphate <=> tRNA containing 6-isopentenyladenosine. Dimethylallyl diphosphate + tRNA adenine <=> Diphosphate + tRNA containing 6-isopentenyladenosine (R01122, EC 2.5.1.75). Catalysed by tRNA dimethylallyltransferase: E1O_15110.
- D-Fructose <=> D-Fructose 6-phosphate. ATP + D-Fructose <=> ADP + D-Fructose 6-phosphate (R00760, EC 2.7.1.4). Catalysed by fructokinase: E1O_27630.
- D-Fructose 1-phosphate <=> Glycerone phosphate. D-Fructose 1-phosphate <=> Glycerone phosphate + D-Glyceraldehyde (R02568, EC 4.1.2.13). Catalysed by fructose-bisphosphate aldolase, class I: E1O_24920; fructose-bisphosphate aldolase, class II: E1O_00220.
- D-Mannose <=> D-Mannose 6-phosphate. Protein N(pi)-phospho-L-histidine + D-Mannose <=> Protein histidine + D-Mannose 6-phosphate (R02630, EC 2.7.1.191). Catalysed by mannose PTS system EIIA component: E1O_29960.
- beta-D-Glucose <=> beta-D-Glucose 6-phosphate. ATP + beta-D-Glucose <=> ADP + beta-D-Glucose 6-phosphate (R01600, EC 2.7.1.2). Catalysed by glucokinase: E1O_02540, E1O_18900.
- alpha-D-Glucose <=> Dextrin. Dextrin + H2O <=> D-Glucose + Dextrin (R01791, EC 3.2.1.3). Catalysed by glucoamylase: E1O_11080.
- CTP <=> CMP. CTP + H2O <=> CMP + Diphosphate (R00515, EC 3.6.1.-). Catalysed by nucleoside triphosphate pyrophosphatase: E1O_20820.
- CMP <=> Cytidine. CMP + H2O <=> Cytidine + Orthophosphate (R00511, EC 3.1.3.5). Catalysed by 5'/3'-nucleotidase: E1O_09890.
- dCTP <=> dUTP. dCTP + H2O <=> dUTP + Ammonia (R02325, EC 3.5.4.13). Catalysed by dCTP deaminase: E1O_01170.
- dUDP <=> dUMP. ATP + dUMP <=> ADP + dUDP (R02098, EC 2.7.4.9). Catalysed by dTMP kinase: E1O_13230.
- L-Serine <=> 5,10-Methylenetetrahydromethanopterin. L-Serine + 5,6,7,8-Tetrahydromethanopterin <=> 5,10-Methylenetetrahydromethanopterin + Glycine + H2O (R09099, EC 2.1.2.1). Catalysed by glycine hydroxymethyltransferase: E1O_22260.
- N-Acetyl-D-glucosamine <=> N-Acetyl-alpha-D-glucosamine 1-phosphate. N-Acetyl-D-glucosamine + ATP <=> N-Acetyl-alpha-D-glucosamine 1-phosphate + ADP (R08968, EC 2.7.1.162, 2.7.1.-). Catalysed by N-acetylmuramate 1-kinase: E1O_04190.
- Chitobiose <=> N-Acetyl-D-glucosamine. Chitobiose + H2O <=> 2 N-Acetyl-D-glucosamine (R00022, EC 3.2.1.52). Catalysed by beta-N-acetylhexosaminidase: E1O_17670.
- Uroporphyrinogen I <=> Coproporphyrinogen I. Uroporphyrinogen I <=> Coproporphyrinogen I + 4 CO2 (R04972, EC 4.1.1.37). Catalysed by uroporphyrinogen decarboxylase: E1O_27730.
- Heme <=> Heme O. Heme + H2O + trans,trans-Farnesyl diphosphate <=> Heme O + Diphosphate (R07411, EC 2.5.1.141). Catalysed by heme o synthase: E1O_29540.
- Hydroxyproline <=> L-1-Pyrroline-3-hydroxy-5-carboxylate. Hydroxyproline + NAD+ <=> L-1-Pyrroline-3-hydroxy-5-carboxylate + NADH + H+ (R03291, EC 1.5.1.2). Catalysed by pyrroline-5-carboxylate reductase: E1O_06090.
- Hydroxyproline <=> L-1-Pyrroline-3-hydroxy-5-carboxylate. Hydroxyproline + NADP+ <=> L-1-Pyrroline-3-hydroxy-5-carboxylate + NADPH + H+ (R03293, EC 1.5.1.2). Catalysed by pyrroline-5-carboxylate reductase: E1O_06090.
- alpha-D-Ribose 1-phosphate <=> D-Ribose 5-phosphate (R01057, EC 5.4.2.2). Catalysed by phosphoglucomutase: E1O_28340; phosphomannomutase / phosphoglucomutase: E1O_07810.
- UMP <=> UTP. UTP + H2O <=> UMP + Diphosphate (R00662, EC 3.6.1.-). Catalysed by nucleoside triphosphate pyrophosphatase: E1O_20820.
- UMP <=> Uridine. UMP + H2O <=> Uridine + Orthophosphate (R00963, EC 3.1.3.5). Catalysed by 5'/3'-nucleotidase: E1O_09890.
- UMP <=> Uracil. UMP + Diphosphate <=> Uracil + 5-Phospho-alpha-D-ribose 1-diphosphate (R00966, EC 2.4.2.9). Catalysed by pyrimidine operon attenuation protein / uracil phosphoribosyltransferase: E1O_22010.
- Thiamin diphosphate <=> Thiamin monophosphate. Thiamin diphosphate + H2O <=> Thiamin monophosphate + Orthophosphate (R00615, EC 3.6.1.-). Catalysed by ribosome biogenesis GTPase / thiamine phosphate phosphatase: E1O_06230.
- Thiamin diphosphate <=> Thiamin triphosphate. Thiamin diphosphate + ADP <=> Thiamin triphosphate + AMP (R11319, EC 2.7.4.3). Catalysed by adenylate kinase: E1O_14720.
- Inositol 1-phosphate <=> myo-Inositol. Inositol 1-phosphate + H2O <=> myo-Inositol + Orthophosphate (R01185, EC 3.1.3.25). Catalysed by myo-inositol-1(or 4)-monophosphatase: E1O_21290.
- Menaquinone <=> Menaquinol. Menaquinone + H+ + NADH <=> Menaquinol + NAD+ (R02964, EC 1.6.5.2). Catalysed by NAD(P)H dehydrogenase (quinone): E1O_25010.
- 2-Polyprenyl-6-methoxyphenol <=> 2-Polyprenyl-6-methoxy-1,4-benzoquinone. 2-Polyprenyl-6-methoxyphenol + Oxygen <=> 2-Polyprenyl-6-methoxy-1,4-benzoquinone + H2O (R08773, EC 1.14.13.-). Catalysed by 2-octaprenyl-6-methoxyphenol hydroxylase: E1O_04170.
- 2-Polyprenyl-6-methoxy-1,4-benzoquinone <=> 2-Polyprenyl-3-methyl-6-methoxy-1,4-benzoquinone. 2-Polyprenyl-6-methoxy-1,4-benzoquinone + S-Adenosyl-L-methionine <=> 2-Polyprenyl-3-methyl-6-methoxy-1,4-benzoquinone + S-Adenosyl-L-homocysteine (R08774). Catalysed by demethylmenaquinone methyltransferase / 2-methoxy-6-polyprenyl-1,4-benzoquinol methylase: E1O_27680.
- 2-Polyprenyl-3-methyl-6-methoxy-1,4-benzoquinone <=> 2-Polyprenyl-3-methyl-5-hydroxy-6-methoxy-1,4-benzoquinone. 2-Polyprenyl-3-methyl-6-methoxy-1,4-benzoquinone + Reduced acceptor + Oxygen <=> 2-Polyprenyl-3-methyl-5-hydroxy-6-methoxy-1,4-benzoquinone + Acceptor + H2O (R08775, EC 1.14.13.-). Catalysed by 3-demethoxyubiquinol 3-hydroxylase: E1O_03710.
- Links Ubiquinol and Ubiquinone. 2 Ubiquinol + Oxygen + 4 H+ <=> 2 Ubiquinone + 2 H2O + 4 H+ (R11325, EC 7.1.1.7). Catalysed by cytochrome bd ubiquinol oxidase subunit I: E1O_28630; cytochrome bd ubiquinol oxidase subunit II: E1O_28640.
- Links Ubiquinol and Ubiquinone. 2 Ubiquinol + Oxygen + 8 H+ <=> 2 Ubiquinone + 2 H2O + 8 H+ (R11335, EC 7.1.1.3). Catalysed by cytochrome o ubiquinol oxidase subunit II: E1O_29580; cytochrome o ubiquinol oxidase subunit I: E1O_29570.
- UDP-N-acetylmuramoyl-L-alanyl-gamma-D-glutamyl-meso-2,6-diaminopimelate <=> UDP-N-acetylmuramoyl-L-alanyl-D-glutamyl-6-carboxy-L-lysyl-D-alanyl-D-alanine. ATP + UDP-N-acetylmuramoyl-L-alanyl-gamma-D-glutamyl-meso-2,6-diaminopimelate + D-Alanyl-D-alanine <=> ADP + Orthophosphate + UDP-N-acetylmuramoyl-L-alanyl-D-glutamyl-6-carboxy-L-lysyl-D-alanyl-D-alanine (R04617, EC 6.3.2.10). Catalysed by UDP-N-acetylmuramoyl-tripeptide--D-alanyl-D-alanine ligase: E1O_23690.

The pathway described above: Metabolic pathways - Burkholderiales bacterium GJ-E10
KEGG pathway bbag01100
